One subsystem of Path2Models BMID000000142649, a genome-scale metabolic model of Enterococcus faecalis (strain ATCC 47077 / OG1RF): 1 reaction and 1 gene.
The model assigns no subsystems; reactions are grouped by the KEGG pathway of their KEGG reaction, so a group may be only a fragment of its pathway. Arrows are two-way because the pipeline did not curate directions.

- H(+) + beta-D-glucose 6-phosphate(2-) + ADP <-> ATP + D-glucopyranose in the intracellular. ATP:D-glucose 6-phosphotransferase (EC 2.7.1.1, 2.7.1.2), encoded by OG1RF_12147.

Subsystem: Butirosin and neomycin biosynthesis